Cardiolipin Biosynthesis CL(16:0/18:0/18:2(9Z,12Z)/16:0) (SMP0092601, PW093622)

Organism: Rattus norvegicus
Category: Metabolic

Summary:
Cardiolipin (CL) is an important component of the inner mitochondrial membrane where it constitutes about 20% of the total lipid composition. It is essential for the optimal function of numerous enzymes that are involved in mitochondrial energy metabolism (Wikipedia). Cardiolipin biosynthesis occurs mainly in the mitochondria, but there also exists an alternative synthesis route for CDP-diacylglycerol that takes place in the endoplasmic reticulum. This second route may supplement this pathway. All membrane-localized enzymes are coloured dark green in the image. First, dihydroxyacetone phosphate (or glycerone phosphate) from glycolysis is used by the cytosolic enzyme glycerol-3-phosphate dehydrogenase [NAD(+)] to synthesize sn-glycerol 3-phosphate. Second, the mitochondrial outer membrane enzyme glycerol-3-phosphate acyltransferase esterifies an acyl-group to the sn-1 position of sn-glycerol 3-phosphate to form 1-acyl-sn-glycerol 3-phosphate (lysophosphatidic acid or LPA). Third, the enzyme 1-acyl-sn-glycerol-3-phosphate acyltransferase converts LPA into phosphatidic acid (PA or 1,2-diacyl-sn-glycerol 3-phosphate) by esterifying an acyl-group to the sn-2 position of the glycerol backbone. PA is then transferred to the inner mitochondrial membrane to continue cardiolipin synthesis. Fourth, magnesium-dependent phosphatidate cytidylyltransferase catalyzes the conversion of PA into CDP-diacylglycerol. Fifth, CDP-diacylglycerol--glycerol-3-phosphate 3-phosphatidyltransferase synthesizes phosphatidylglycerophosphate (PGP). Sixth, phosphatidylglycerophosphatase and protein-tyrosine phosphatase dephosphorylates PGP to form phosphatidylglycerol (PG). Last, cardiolipin synthase catalyzes the synthesis of cardiolipin by transferring a phosphatidyl group from a second CDP-diacylglycerol to PG. It requires a divalent metal cation cofactor.

Reactions:
1. NADH + Dihydroxyacetone phosphate + Hydrogen Ion => NAD + Glycerol 3-phosphate; catalysed by Glycerol-3-phosphate dehydrogenase [NAD(+)], cytoplasmic (Gpd1l)
2. Palmityl-CoA + Glycerol 3-phosphate => Coenzyme A + LPA(16:0/0:0); catalysed by Glycerol-3-phosphate acyltransferase 2, mitochondrial (Gpat2)
3. Stearoyl-CoA + LPA(16:0/0:0) => Coenzyme A + PA(16:0/18:0); catalysed by 1-acylglycerol-3-phosphate O-acyltransferase 1
4. Transport: PA(16:0/18:0) [Mitochondrial Outer Membrane] => PA(16:0/18:0) [Mitochondrial Inner Membrane]
5. Cytidine triphosphate + PA(16:0/18:0) => CDP-DG(16:0/18:0) + Pyrophosphate; catalysed by Phosphatidate cytidylyltransferase (Cds2); EC 2.7.7.41
6. CDP-DG(16:0/18:0) + Glycerol 3-phosphate => Cytidine monophosphate + PGP(16:0/18:0); catalysed by CDP-diacylglycerol--glycerol-3-phosphate 3-phosphatidyltransferase (Pgs1); EC 2.7.8.5
7. Water + PGP(16:0/18:0) => PG(16:0/18:0) + Phosphate; catalysed by Phosphatidylglycerophosphatase and protein-tyrosine phosphatase 1 (Ptpmt1)
8. CDP-DG(18:2(9Z,12Z)/16:0) + PG(16:0/18:0) => Cytidine monophosphate + CL(16:0/18:0/18:2(9Z,12Z)/16:0); catalysed by Cardiolipin synthase (CMP-forming) (Crls1)

Linked pathways:
Glycolysis via Dihydroxyacetone phosphate

Proteins:
Phosphatidate cytidylyltransferase (Cds2, G3V8W2); Phosphatidylglycerophosphatase and protein-tyrosine phosphatase 1 (Ptpmt1, G3V7B6); CDP-diacylglycerol--glycerol-3-phosphate 3-phosphatidyltransferase (Pgs1, D4A5W8); Cardiolipin synthase (CMP-forming) (Crls1, Q5U2V5); Glycerol-3-phosphate dehydrogenase [NAD(+)] (Gpd1l, D3ZAP9); Glycerol-3-phosphate acyltransferase 2, mitochondrial (Gpat2, D3ZI76); 1-acylglycerol-3-phosphate O-acyltransferase 1

Metabolites:
CDP-DG(16:0/18:0); CDP-DG(18:2(9Z,12Z)/16:0); CL(16:0/18:0/18:2(9Z,12Z)/16:0); Coenzyme A; Cytidine monophosphate; Cytidine triphosphate; Dihydroxyacetone phosphate; Glycerol 3-phosphate; Hydrogen Ion; LPA(16:0/0:0); NAD; NADH; PA(16:0/18:0); PG(16:0/18:0); PGP(16:0/18:0); Palmityl-CoA; Phosphate; Pyrophosphate; Stearoyl-CoA; Water